Pentose and glucuronate interconversions - Burkholderia cenocepacia DDS 22E-1
KEGG pathway bcen00040
Organism: Burkholderia cenocepacia DDS 22E-1 (Prokaryotes > Bacteria > Betaproteobacteria > Burkholderia)
Projected from a reference pathway through KEGG orthologs, so not all of it need apply to this organism.
Class: Metabolism > Carbohydrate metabolism

Reactions:
  UDP-glucose <=> UDP-glucuronate. UDP-glucose + H2O + 2 NAD+ <=> UDP-glucuronate + 2 NADH + 2 H+ (R00286, EC 1.1.1.22). Catalysed by UDPglucose 6-dehydrogenase: DM39_887, DM39_593, DM39_4326, DM39_5781, DM39_6252.
  D-Xylulose <=> D-Xylulose 5-phosphate. ATP + D-Xylulose <=> ADP + D-Xylulose 5-phosphate (R01639, EC 2.7.1.17). Catalysed by xylulokinase: xylB (DM39_2670), DM39_2689, xylB (DM39_6296).
  D-Glucose 1-phosphate => UDP-glucose. UTP + D-Glucose 1-phosphate <=> Diphosphate + UDP-glucose (R00289, EC 2.7.7.9). Catalysed by UTP--glucose-1-phosphate uridylyltransferase: galU (DM39_3945), galU (DM39_1333), galU (DM39_6255).
  D-Xylose => D-Xylonolactone. D-Xylose + NAD+ <=> D-Xylonolactone + NADH + H+ (R01429, EC 1.1.1.175). Catalysed by D-xylose 1-dehydrogenase: DM39_436.
  2,5-Dioxopentanoate => 2-Oxoglutarate. 2,5-Dioxopentanoate + NADP+ + H2O <=> 2-Oxoglutarate + NADPH + H+ (R00264, EC 1.2.1.26). Catalysed by 2,5-dioxopentanoate dehydrogenase: DM39_6178, DM39_6510, DM39_3737, DM39_5313.
  D-Xylose <=> D-Xylulose (R01432, EC 5.3.1.5). Catalysed by xylose isomerase: xylA (DM39_6297).
  D-Ribulose 5-phosphate <=> D-Xylulose 5-phosphate (R01529, EC 5.1.3.1). Catalysed by ribulose-phosphate 3-epimerase: rpe (DM39_344).
  D-Ribulose <=> D-Ribulose 5-phosphate. ATP + D-Ribulose <=> ADP + D-Ribulose 5-phosphate (R01526, EC 2.7.1.16). Catalysed by ribulokinase: DM39_5799.
  L-Ribulose <=> L-Ribulose 5-phosphate. ATP + L-Ribulose <=> ADP + L-Ribulose 5-phosphate (R02439, EC 2.7.1.16). Catalysed by ribulokinase: DM39_5799.
  L-Ribulose 5-phosphate <=> D-Xylulose 5-phosphate (R05850, EC 5.1.3.4). Catalysed by L-ribulose-5-phosphate 4-epimerase: DM39_4616.
  D-Arabitol <=> D-Xylulose. D-Arabitol + NAD+ <=> D-Xylulose + NADH + H+ (R05604, EC 1.1.1.11). Catalysed by D-arabinitol 4-dehydrogenase: DM39_2669.
